Nucleotide Salvage Pathway in an organism or community that the file does not name
Subsystem of ModelinRefCondition_dna5mtc (SystemsBioinformatics/cbmpy), a genome-scale metabolic model of an organism or community that the file does not name. It holds 40 reactions.
The model file names no subsystems; reactions are grouped by the subsystem or pathway that their identifiers have in BiGG, VMH, KEGG or MetaCyc, so a group may be only a fragment of its pathway.

- ATP + H+ + Nicotinate D-ribonucleotide <=> Diphosphate + Deamino-NAD+ in the cytosol. nicotinate-nucleotide adenylyltransferase reversible (EC 2.7.7.1, 2.7.7.18), no gene assigned.
- H2O + AMP => Phosphate + Adenosine in the cytosol. 5'-nucleotidase (AMP) (EC 3.1.3.5), no gene assigned.
- Phosphate + Adenosine <=> Adenine + alpha-D-Ribose 1-phosphate in the cytosol. purine-nucleoside phosphorylase (Adenosine) (EC 2.4.2.1), no gene assigned.
- Adenine + 5-Phospho-alpha-D-ribose 1-diphosphate => Diphosphate + AMP in the cytosol. adenine phosphoribosyltransferase (EC 2.4.2.7, 2.4.2.8), no gene assigned.
- UDP + Reduced thioredoxin => H2O + dUDP + Oxidized thioredoxin in the cytosol. ribonucleoside-diphosphate reductase (UDP) (EC 1.17.4.1), no gene assigned.
- ATP + dUDP <=> ADP + dUTP in the cytosol. nucleoside-diphosphate kinase (ATP_dUDP) (EC 2.7.4.6), no gene assigned.
- ATP + dUMP <=> ADP + dUDP in the cytosol. uridylate kinase (dUMP) (EC 2.7.4.13, 2.7.4.4, 2.7.4.9), no gene assigned.
- 5,10-Methylenetetrahydrofolate + dUMP => 7,8-Dihydrofolate + dTMP in the cytosol. thymidylate synthase (EC 2.1.1.45), no gene assigned.
- ATP + dTMP <=> ADP + dTDP in the cytosol. dTMP kinase (EC 2.7.4.12, 2.7.4.13, 2.7.4.9), no gene assigned.
- ATP + dTDP <=> ADP + dTTP in the cytosol. nucleoside-diphosphate kinase (ATP_dTDP) (EC 2.7.4.6), no gene assigned.
- ATP + UDP <=> ADP + UTP in the cytosol. nucleoside-diphosphate kinase (ATP_UDP) (EC 2.7.4.6), no gene assigned.
- H2O + UTP => H+ + Diphosphate + UMP in the cytosol. Nucleoside triphosphate pyrophosphorylase (utp) (EC 3.6.1.8, 3.6.1.9), no gene assigned.
- ATP + UMP <=> ADP + UDP in the cytosol. UMP kinase (EC 2.7.4.14, 2.7.4.22, 2.7.4.4), no gene assigned.
- ATP + GDP <=> ADP + GTP in the cytosol. nucleoside-diphosphate kinase (ATP_GDP) (EC 2.7.4.6), no gene assigned.
- H+ + GDP + Phosphoenolpyruvate => GTP + Pyruvate in the cytosol. pyruvate kinase(3) (EC 2.7.1.40), no gene assigned.
- H+ + Phosphoenolpyruvate + UDP => Pyruvate + UTP in the cytosol. pyruvate kinase(2) (EC 2.7.1.40), no gene assigned.
- GTP => Diphosphate + 3',5'-Cyclic GMP in the cytosol. guanylate cyclase (EC 4.6.1.1, 4.6.1.2), no gene assigned.
- H2O + ADPribose => 2 H+ + AMP + alpha-D-Ribose 5-phosphate in the cytosol. ADPribose diphosphatase (EC 3.6.1.13), no gene assigned.
- ATP + Thymidine => ADP + H+ + dTMP in the cytosol. thymidine kinase (ATP_thymidine) (EC 2.7.1.145, 2.7.1.21), no gene assigned.
- ITP + H2O => IMP + Diphosphate + H+ in the cytosol. Nucleoside triphosphate pyrophosphorylase (itp) (EC 3.6.1.-, 3.6.1.8, 3.6.1.9), no gene assigned.
- GDP + Reduced thioredoxin => H2O + dGDP + Oxidized thioredoxin in the cytosol. ribonucleoside-diphosphate reductase (GDP) (EC 1.17.4.1), no gene assigned.
- ATP + dGDP <=> ADP + dGTP in the cytosol. nucleoside-diphosphate kinase (ATP_dGDP) (EC 2.7.4.6), no gene assigned.
- H2O + dGTP => Inorganic triphosphate + Deoxyguanosine in the cytosol. Nucleoside triphosphate tripolyhydrolase (EC 3.1.5.1), no gene assigned.
- ADP + Reduced thioredoxin => H2O + dADP + Oxidized thioredoxin in the cytosol. ribonucleoside-diphosphate reductase (ADP) (EC 1.17.4.1), no gene assigned.
- ATP + dADP <=> ADP + dATP in the cytosol. nucleoside-diphosphate kinase (ATP_dADP) (EC 2.7.4.6), no gene assigned.
- ATP + CMP <=> ADP + CDP in the cytosol. cytidylate kinase (CMP) (EC 2.7.4.14, 2.7.4.25), no gene assigned.
- ATP + CDP <=> ADP + CTP in the cytosol. nucleoside-diphosphate kinase (ATP_CDP) (EC 2.7.4.6), no gene assigned.
- H2O + CTP => H+ + Diphosphate + CMP in the cytosol. Nucleoside triphosphate pyrophosphorylase (ctp) (EC 3.6.1.65, 3.6.1.8, 3.6.1.9), no gene assigned.
- H+ + CDP + Phosphoenolpyruvate => Pyruvate + CTP in the cytosol. pyruvate kinase(4) (EC 2.7.1.40), no gene assigned.
- CDP + Reduced thioredoxin => H2O + dCDP + Oxidized thioredoxin in the cytosol. ribonucleoside-diphosphate reductase (CDP) (EC 1.17.4.1), no gene assigned.
- ATP + dCDP <=> ADP + dCTP in the cytosol. nucleoside-diphosphate kinase (ATP_dCDP) (EC 2.7.4.6), no gene assigned.
- H+ + H2O + dCTP => Ammonium + dUTP in the cytosol. dCTP deaminase (EC 3.5.4.13), no gene assigned.
- H2O + CMP => Phosphate + Cytidine in the cytosol. 5'-nucleotidase (CMP) (EC 3.1.3.5, 3.1.3.91), no gene assigned.
- ATP + AMP <=> 2 ADP in the cytosol. adenylate kinase (EC 2.7.4.3), no gene assigned.
- H2O + GTP => H+ + Diphosphate + GMP in the cytosol. Nucleoside triphosphate pyrophosphorylase (gtp) (EC 3.6.1.-, 3.6.1.8, 3.6.1.9), no gene assigned.
- ATP + GMP <=> ADP + GDP in the cytosol. guanylate kinase (GMP_ATP) (EC 2.7.4.8), no gene assigned.
- ATP => Diphosphate + 3',5'-Cyclic AMP, Adenosine 3[-,5[-cyclic monophosphate, Cyclic adenylic acid in the cytosol. adenylate cyclase (EC 4.6.1.1), no gene assigned.
- H2O + AMP => alpha-D-Ribose 5-phosphate + Adenine in the cytosol. AMP nucleosidase (EC 3.2.2.4), no gene assigned.
- H+ + H2O + Cytosine => Ammonium + Uracil in the cytosol. Cytosine deaminase (EC 3.5.4.1), no gene assigned.
- 5-Phospho-alpha-D-ribose 1-diphosphate + Uracil => Diphosphate + UMP in the cytosol. uracil phosphoribosyltransferase (EC 2.4.2.9), no gene assigned.